Nucleotide salvage pathway in Acinetobacter baumannii OIFC338
Subsystem of AGORA2 Acinetobacter baumannii OIFC338, a genome-scale metabolic model of Acinetobacter baumannii OIFC338, version 2.01. It holds 3 reactions and 2 genes.

1. Guanine Phosphoribosyltransferase (GUAPRT), EC 2.4.2.22, 2.4.2.7, 2.4.2.8
   Guanine + 5-Phospho-alpha-D-ribose 1-diphosphate -> GMP + Diphosphate  (cytosol)
   Genes: ACIN7338_RS14685

2. Hypoxanthine Phosphoribosyltransferase (Hypoxanthine) (HXPRT), EC 2.4.2.8
   Hypoxanthine + 5-Phospho-alpha-D-ribose 1-diphosphate -> IMP + Diphosphate  (cytosol)
   Genes: ACIN7338_RS14685

3. uracil phosphoribosyltransferase (UPPRT), EC 2.4.2.9
   5-Phospho-alpha-D-ribose 1-diphosphate + uracil -> Diphosphate + UMP  (cytosol)
   Genes: ACIN7338_RS13870 and unknown gene